1252_or_mb1_mdr_rdr_dp_mb2_lib_bz_fix (JorgeAEP/JorgeEspejel_MasterThesis): Glycolysis / Gluconeogenesis
Organism: an organism or community that the file does not name
24 reactions and 27 genes.
The model file names no subsystems; reactions are grouped by the subsystem or pathway that their identifiers have in BiGG, VMH, KEGG or MetaCyc, so a group may be only a fragment of its pathway.

reaction | equation | compartment | EC | gene rule | PMID
ENO: Enolase | D-Glycerate 2-phosphate <=> H2O + Phosphoenolpyruvate | cytosol | 4.2.1.11 | JKJOLH_02180 | -
PYK: Pyruvate kinase | ADP + H+ + Phosphoenolpyruvate => ATP + Pyruvate | cytosol | 2.7.1.40 | JKJOLH_02025 or JKJOLH_02622 | -
LDH_L: L-lactate dehydrogenase | L-Lactate + NAD+ <=> H+ + NADH + Pyruvate | cytosol | 1.1.1.27 | JKJOLH_00327 | -
PDH: Pyruvate dehydrogenase | CoA + NAD+ + Pyruvate => Acetyl-CoA + CO2 + NADH | cytosol | 1.2.1.51, 1.2.4.1, 1.8.1.4, 2.3.1.12 | JKJOLH_03174 | -
FBA: Fructose-bisphosphate aldolase | D-Fructose 1,6-bisphosphate <=> Dihydroxyacetone phosphate + Glyceraldehyde 3-phosphate | cytosol | 4.1.2.13 | JKJOLH_01601 | -
TPI: Triose-phosphate isomerase | Dihydroxyacetone phosphate <=> Glyceraldehyde 3-phosphate | cytosol | 5.3.1.1 | JKJOLH_01598 or JKJOLH_02430 | -
GAPD: Glyceraldehyde-3-phosphate dehydrogenase | Glyceraldehyde 3-phosphate + NAD+ + Phosphate <=> 3-Phospho-D-glyceroyl phosphate + H+ + NADH | cytosol | 1.2.1.12, 1.2.1.59 | JKJOLH_01596 | -
GAPDi_nadp: Glyceraldehyde-3-phosphate dehydrogenase (NAD(P)+) (phosphorylating) | 3-Phospho-D-glyceroyl phosphate + H+ + NADPH => Glyceraldehyde 3-phosphate + NADP+ + Phosphate | cytosol | 1.2.1.13, 1.2.1.59 | JKJOLH_01596 or JKJOLH_03992 | -
PGK: Phosphoglycerate kinase | 3-Phospho-D-glycerate + ATP <=> 3-Phospho-D-glyceroyl phosphate + ADP | cytosol | 2.7.2.3 | JKJOLH_01598 | -
FBP: Fructose-bisphosphatase | D-Fructose 1,6-bisphosphate + H2O => D-Fructose 6-phosphate + Phosphate | cytosol | 3.1.3.11 | JKJOLH_02277 or JKJOLH_02821 or JKJOLH_02824 | -
G6PI3: Glucose 6 phosphate isomerase | Beta D glucose 6 phosphate <=> D-Fructose 6-phosphate | cytosol | 5.3.1.9 | JKJOLH_02923 | -
PGI: Glucose-6-phosphate isomerase | D-Glucose 6-phosphate <=> D-Fructose 6-phosphate | cytosol | 5.3.1.9 | JKJOLH_02923 | -
PGI1c: Glucose-6-phosphateisomerase,glycosome | Alpha-D-glucose 6 phosphate <=> D-Fructose 6-phosphate | cytosol | - | JKJOLH_02923 | -
G1PP: Glucose-1-phosphatase | D-Glucose 1-phosphate + H2O => D-Glucose + Phosphate | cytosol | 3.1.3.10 | JKJOLH_00083 or JKJOLH_02023 or JKJOLH_02824 | -
GALM1: Aldose 1-epimerase (glucose) | D-Glucose (glc__bD_c) <=> D-Glucose (glc__D_c) | cytosol | - | JKJOLH_02844 | -
GalMr_2 | Alpha D-glucose <=> D-Glucose | cytosol | - | JKJOLH_00034 | -
HEX1: Hexokinase (D-glucose:ATP) | ATP + D-Glucose => ADP + D-Glucose 6-phosphate + H+ | cytosol | 2.7.1.1, 2.7.1.2 | JKJOLH_02617 | -
G6PP: Glucose-6-phosphate phosphatase | D-Glucose 6-phosphate + H2O => D-Glucose + Phosphate | cytosol | 3.1.3.58, 3.1.3.9 | JKJOLH_00083 | -
GCCc: Glycine-cleavage complex | Dihydrolipolprotein + NAD+ => H+ + Lipoylprotein + NADH | cytosol | 1.8.1.4 | JKJOLH_02999 and JKJOLH_03000 | -
GLGC: Glucose-1-phosphate adenylyltransferase | ATP + D-Glucose 1-phosphate + H+ => ADPglucose + Diphosphate | cytosol | 2.7.7.27 | JKJOLH_01805 or JKJOLH_01905 | -
PEPCK_re: Phosphoenolpyruvate carboxykinase (GTP) | GTP + Oxaloacetate => CO2 + GDP + Phosphoenolpyruvate | cytosol | 4.1.1.32 | JKJOLH_01499 | -
PGM: Phosphoglycerate mutase | D-Glycerate 2-phosphate <=> 3-Phospho-D-glycerate | cytosol | 5.4.2.1, 5.4.2.11, 5.4.2.12 | JKJOLH_00143 or JKJOLH_00397 | -
GLBRAN2: 1,4-alpha-glucan branching enzyme (glycogen -> bglycogen) | Glycogen => Branching glycogen | cytosol | 2.4.1.18 | JKJOLH_01903 | -
GLDBRAN2: Glycogen debranching enzyme (bglycogen -> glycogen) | Branching glycogen => Glycogen | cytosol | 2.4.1.18 | - | -